One subsystem of Gut microbiome atlas model msp_0184, a genome-scale metabolic model of Culturomica massiliensis (metagenomic species pangenome msp_0184): 8 reactions.
The model file names no subsystems; reactions are grouped by the subsystem or pathway that their identifiers have in BiGG, VMH, KEGG or MetaCyc, so a group may be only a fragment of its pathway.

reaction | equation | compartment | EC | gene rule | PMID
ATP:pyridoxal 5'-phosphotransferase | ATP + Pyridoxal => ADP + Pyridoxal phosphate | cytosol | 2.7.1.35 | - | -
ATP:pyridoxal 5'-phosphotransferase | ATP + Pyridoxol => ADP + Pyridoxine phosphate | cytosol | 2.7.1.35 | - | -
ATP:pyridoxal 5'-phosphotransferase | ATP + PM => ADP + Pyridoxamine phosphate | cytosol | 2.7.1.35 | - | -
O-Phospho-4-hydroxy-L-threonine:2-oxoglutarate aminotransferase | 2-Oxoglutarate + 4-(Phosphonooxy)-threonine <=> L-Glutamate + 2-Oxo-3-hydroxy-4-phosphobutanoate | cytosol | 2.6.1.52 | - | -
O-Phospho-4-hydroxy-L-threonine phospho-lyase (adding water) | H2O + 4-(Phosphonooxy)-threonine => Phosphate + H+ + 4-Hydroxy-L-threonine | cytosol | 4.2.3.1 | - | -
NAD-dependent threonine 4-phosphate dehydrogenase | NAD + 4-(Phosphonooxy)-threonine <=> NADH + H+ + 2-Amino-3-oxo-4-phosphonooxybutyrate | cytosol | 1.1.1.262 | - | -
rxn05116 | H+ + 2-Amino-3-oxo-4-phosphonooxybutyrate => CO2 + 3-Amino-2-oxopropyl phosphate | cytosol | - | - | -
pyridoxine 5'-phosphate synthase | 1-deoxy-D-xylulose5-phosphate + 3-Amino-2-oxopropyl phosphate => 2 H2O + Phosphate + 2 H+ + Pyridoxine phosphate | cytosol | 2.6.99.2 | - | -

Subsystem: Vitamin B6 metabolism